Arginine and proline metabolism in Lachnospira pectinoschiza (metagenomic species pangenome msp_0087)
Subsystem of Gut microbiome atlas model msp_0087, a genome-scale metabolic model of Lachnospira pectinoschiza (metagenomic species pangenome msp_0087). It holds 24 reactions.
The model file names no subsystems; reactions are grouped by the subsystem or pathway that their identifiers have in BiGG, VMH, KEGG or MetaCyc, so a group may be only a fragment of its pathway.

reaction | equation | compartment | EC | gene rule | PMID
rxn00405: L-Arginine carboxy-lyase | L-Arginine + H+ => CO2 + Agmatine | cytosol | 4.1.1.19 | - | -
rxn01029: Agmatine iminohydrolase | H2O + Agmatine => NH3 + N-Carbamoylputrescine | cytosol | 3.5.3.12 | - | -
rxn00853: N-Carbamoylputrescine amidohydrolase | H2O + 2 H+ + N-Carbamoylputrescine => CO2 + NH3 + Putrescine | cytosol | 3.5.1.53 | - | -
rxn00856: putrescine:2-oxoglutarate aminotransferase | 2-Oxoglutarate + Putrescine <=> L-Glutamate + 4-Aminobutanal | cytosol | 2.6.1.29, 2.6.1.82 | - | -
rxn00179: ATP:L-glutamate 5-phosphotransferase | ATP + L-Glutamate + H+ <=> ADP + L-Glutamyl 5-phosphate | cytosol | 2.7.2.11 | - | -
rxn02373: L-Glutamate-5-semialdehyde:NADP+ 5-oxidoreductase (phosphorylationg) | NADP + Phosphate + L-Glutamate5-semialdehyde <=> NADPH + L-Glutamyl 5-phosphate | cytosol | 1.2.1.41 | - | -
rxn00192: Acetyl-CoA:L-glutamate N-acetyltransferase | Acetyl-CoA + L-Glutamate => CoA + H+ + N-Acetyl-L-glutamate | cytosol | 2.3.1.1 | - | -
rxn01636: N2-Acetyl-L-ornithine:L-glutamate N-acetyltransferase | L-Glutamate + N-Acetylornithine <=> Ornithine + N-Acetyl-L-glutamate | cytosol | 2.3.1.35 | - | -
rxn00467: L-Ornithine:2-oxo-acid aminotransferase | 2-Oxoglutarate + Ornithine <=> L-Glutamate + L-Glutamate5-semialdehyde | cytosol | 2.6.1.13 | - | -
rxn01637: N2-Acetyl-L-ornithine:2-oxoglutarate aminotransferase | 2-Oxoglutarate + N-Acetylornithine <=> L-Glutamate + 2-Acetamido-5-oxopentanoate | cytosol | 2.6.1.11 | - | -
rxn02465: N-Acetyl-L-glutamate-5-semialdehyde:NADP+ 5-oxidoreductase | NADP + Phosphate + 2-Acetamido-5-oxopentanoate <=> NADPH + n-acetylglutamyl-phosphate | cytosol | 1.2.1.38 | - | -
rxn01917: ATP:N-acetyl-L-glutamate 5-phosphotransferase | ATP + H+ + N-Acetyl-L-glutamate <=> ADP + n-acetylglutamyl-phosphate | cytosol | 2.7.2.8 | - | -
rxn00470: L-Ornithine carboxy-lyase | Ornithine + H+ => CO2 + Putrescine | cytosol | 4.1.1.17 | - | -
rxn01019: Carbamoyl-phosphate:L-ornithine carbamoyltransferase | Ornithine + Carbamoylphosphate => Phosphate + 2 H+ + Citrulline | cytosol | 2.1.3.3 | - | -
rxn01459: 4-Aminobutyraldehyde:NAD+ oxidoreductase | H2O + NADP + 4-Aminobutanal => NADPH + 2 H+ + GABA | cytosol | 1.2.1.3 | - | -
rxn01851: 4-aminobutanal:NAD+ 1-oxidoreductase | H2O + NAD + 4-Aminobutanal => NADH + 2 H+ + GABA | cytosol | 1.2.1.19, 1.2.1.3 | - | -
rxn00929: L-Proline:NAD+ 5-oxidoreductase | NAD + L-Proline <=> NADH + H+ + 1-Pyrroline-5-carboxylate | cytosol | 1.5.1.2 | - | -
rxn00931: L-Proline:NADP+ 5-oxidoreductase | NADP + L-Proline <=> NADPH + H+ + 1-Pyrroline-5-carboxylate | cytosol | 1.5.1.2 | - | -
rxn02090: Creatinine iminohydrolase | H2O + H+ + Creatinine => NH3 + N-Methylhydantoin | cytosol | 3.5.4.21 | - | -
rxn02275: 4-Guanidinobutanamide amidohydrolase | H2O + 4-Guanidinobutanamide => NH3 + 4-Guanidinobutanoate | cytosol | 3.5.1.4 | - | -
rxn02356: trans-4-Hydroxy-L-proline:NAD+ 5-oxidoreductase | NAD + trans-4-Hydroxy-L-proline <=> NADH + H+ + 3-Hydroxy-L-1-pyrroline-5-carboxylate | cytosol | 1.5.1.2, 1.5.1.12 | - | -
rxn02358: trans-4-Hydroxy-L-proline:NADP+ 5-oxidoreductase | NADP + trans-4-Hydroxy-L-proline <=> NADPH + H+ + 3-Hydroxy-L-1-pyrroline-5-carboxylate | cytosol | 1.5.1.2, 1.5.1.12 | - | -
rxn03422: N-succinyl-L-glutamate 5-semialdehyde:NAD+ oxidoreductase | H2O + NAD + N-Succinyl-L-glutamate 5-semialdehyde => NADH + 2 H+ + N-Succinyl-L-glutamate | cytosol | 1.2.1.71 | - | -
rxn03423: N4-Acetylaminobutanal:NAD+ oxidoreductase | H2O + NAD + N4-Acetylaminobutanal => NADH + 2 H+ + 4-Acetamidobutanoate | cytosol | 1.2.1.3 | - | -